ME_matrix_GlcAer_WT (opencobra/cobratoolbox): Reactions with no subsystem (part 107 of 494)
Organism: an organism or community that the file does not name
61636 reactions.

- 29348 H2O + rib_70_elo1_b1474_29_cplx -> 29348 EF-G.GDP + 29348 EF-Tu.GDP + 2175 ala1_tRNA + 435 ala2_tRNA + 1334 arg1_tRNA + 58 argU_tRNA + 58 argX_tRNA + 1972 asn1_tRNA + 1537 asp1_tRNA + 377 cysT_tRNA + 29 fmet_tRNA + 928 gln1_tRNA + 174 gln2_tRNA + 1595 glu1_tRNA + 2175 gly1_tRNA + 116 glyT_tRNA + 203 glyU_tRNA + 58696 H+ + 638 hisR_tRNA + 1160 ile1_tRNA + 1595 leu1_tRNA + 348 leu2_tRNA + 290 leuU_tRNA + 29 leuW_tRNA + 116 leuZ_tRNA + 1537 lys1_tRNA + 754 met1_tRNA + 146885 mg2 + 1044 phe1_tRNA + 58696 Phosphate + 1131 pro1_tRNA + 87 pro2_tRNA + 58 proL_tRNA + 203 proM_tRNA + rib_70_elo2_b1474_29_cplx + 435 ser1_tRNA + 377 ser2_tRNA + 174 ser3_tRNA + 29 serT_tRNA + 638 serV_tRNA + 696 thr1_tRNA + 261 thr2_tRNA + 609 thr3_tRNA + 232 thrU_tRNA + 783 trpT_tRNA + 1160 tyr1_tRNA + 1044 val1_tRNA + 435 val2_tRNA + 348 val3_tRNA. tl_elo_b1474_29_rib2, no gene assigned.
- 59767 EF-G.GTP + 4484 EF-Tu.GTP.ala1-tRNA + 885 EF-Tu.GTP.ala2-tRNA + 2714 EF-Tu.GTP.arg1-tRNA + 118 EF-Tu.GTP.argU-tRNA + 118 EF-Tu.GTP.argX-tRNA + 4012 EF-Tu.GTP.asn1-tRNA + 3127 EF-Tu.GTP.asp1-tRNA + 767 EF-Tu.GTP.cysT-tRNA + 1888 EF-Tu.GTP.gln1-tRNA + 354 EF-Tu.GTP.gln2-tRNA + 3245 EF-Tu.GTP.glu1-tRNA + 4425 EF-Tu.GTP.gly1-tRNA + 236 EF-Tu.GTP.glyT-tRNA + 413 EF-Tu.GTP.glyU-tRNA + 1298 EF-Tu.GTP.hisR-tRNA + 2360 EF-Tu.GTP.ile1-tRNA + 3245 EF-Tu.GTP.leu1-tRNA + 708 EF-Tu.GTP.leu2-tRNA + 590 EF-Tu.GTP.leuU-tRNA + 59 EF-Tu.GTP.leuW-tRNA + 236 EF-Tu.GTP.leuZ-tRNA + 3127 EF-Tu.GTP.lys1-tRNA + 1534 EF-Tu.GTP.met1-tRNA + 2124 EF-Tu.GTP.phe1-tRNA + 2301 EF-Tu.GTP.pro1-tRNA + 177 EF-Tu.GTP.pro2-tRNA + 118 EF-Tu.GTP.proL-tRNA + 413 EF-Tu.GTP.proM-tRNA + 885 EF-Tu.GTP.ser1-tRNA + 767 EF-Tu.GTP.ser2-tRNA + 354 EF-Tu.GTP.ser3-tRNA + 59 EF-Tu.GTP.serT-tRNA + 1298 EF-Tu.GTP.serV-tRNA + 1416 EF-Tu.GTP.thr1-tRNA + 531 EF-Tu.GTP.thr2-tRNA + 1239 EF-Tu.GTP.thr3-tRNA + 472 EF-Tu.GTP.thrU-tRNA + 1593 EF-Tu.GTP.trpT-tRNA + 2360 EF-Tu.GTP.tyr1-tRNA + 2124 EF-Tu.GTP.val1-tRNA + 885 EF-Tu.GTP.val2-tRNA + 708 EF-Tu.GTP.val3-tRNA + 298835 mg2 + rib_ini_b1474_59 -> rib_70_elo1_b1474_59_cplx. tl_elo_b1474_59_rib1, no gene assigned.
- 59708 H2O + rib_70_elo1_b1474_59_cplx -> 59708 EF-G.GDP + 59708 EF-Tu.GDP + 4425 ala1_tRNA + 885 ala2_tRNA + 2714 arg1_tRNA + 118 argU_tRNA + 118 argX_tRNA + 4012 asn1_tRNA + 3127 asp1_tRNA + 767 cysT_tRNA + 59 fmet_tRNA + 1888 gln1_tRNA + 354 gln2_tRNA + 3245 glu1_tRNA + 4425 gly1_tRNA + 236 glyT_tRNA + 413 glyU_tRNA + 119416 H+ + 1298 hisR_tRNA + 2360 ile1_tRNA + 3245 leu1_tRNA + 708 leu2_tRNA + 590 leuU_tRNA + 59 leuW_tRNA + 236 leuZ_tRNA + 3127 lys1_tRNA + 1534 met1_tRNA + 298835 mg2 + 2124 phe1_tRNA + 119416 Phosphate + 2301 pro1_tRNA + 177 pro2_tRNA + 118 proL_tRNA + 413 proM_tRNA + rib_70_elo2_b1474_59_cplx + 885 ser1_tRNA + 767 ser2_tRNA + 354 ser3_tRNA + 59 serT_tRNA + 1298 serV_tRNA + 1416 thr1_tRNA + 531 thr2_tRNA + 1239 thr3_tRNA + 472 thrU_tRNA + 1593 trpT_tRNA + 2360 tyr1_tRNA + 2124 val1_tRNA + 885 val2_tRNA + 708 val3_tRNA. tl_elo_b1474_59_rib2, no gene assigned.
- 4981 EF-G.GTP + 323 EF-Tu.GTP.ala1-tRNA + 119 EF-Tu.GTP.ala2-tRNA + 136 EF-Tu.GTP.arg1-tRNA + 17 EF-Tu.GTP.argW-tRNA + 17 EF-Tu.GTP.argX-tRNA + 187 EF-Tu.GTP.asn1-tRNA + 323 EF-Tu.GTP.asp1-tRNA + 289 EF-Tu.GTP.cysT-tRNA + 153 EF-Tu.GTP.gln1-tRNA + 357 EF-Tu.GTP.glu1-tRNA + 306 EF-Tu.GTP.gly1-tRNA + 119 EF-Tu.GTP.glyU-tRNA + 187 EF-Tu.GTP.hisR-tRNA + 323 EF-Tu.GTP.ile1-tRNA + 204 EF-Tu.GTP.leu1-tRNA + 34 EF-Tu.GTP.leu2-tRNA + 51 EF-Tu.GTP.leuU-tRNA + 340 EF-Tu.GTP.lys1-tRNA + 85 EF-Tu.GTP.met1-tRNA + 119 EF-Tu.GTP.phe1-tRNA + 204 EF-Tu.GTP.pro1-tRNA + 17 EF-Tu.GTP.pro2-tRNA + 34 EF-Tu.GTP.proL-tRNA + 68 EF-Tu.GTP.ser1-tRNA + 34 EF-Tu.GTP.ser2-tRNA + 51 EF-Tu.GTP.ser3-tRNA + 68 EF-Tu.GTP.serV-tRNA + 102 EF-Tu.GTP.thr1-tRNA + 34 EF-Tu.GTP.thr2-tRNA + 85 EF-Tu.GTP.thr3-tRNA + 68 EF-Tu.GTP.trpT-tRNA + 170 EF-Tu.GTP.tyr1-tRNA + 170 EF-Tu.GTP.val1-tRNA + 136 EF-Tu.GTP.val2-tRNA + 51 EF-Tu.GTP.val3-tRNA + 24905 mg2 + rib_ini_b1475_17 -> rib_70_elo1_b1475_17_cplx. tl_elo_b1475_17_rib1, no gene assigned.
- 4964 H2O + rib_70_elo1_b1475_17_cplx -> 4964 EF-G.GDP + 4964 EF-Tu.GDP + 323 ala1_tRNA + 119 ala2_tRNA + 136 arg1_tRNA + 17 argW_tRNA + 17 argX_tRNA + 187 asn1_tRNA + 323 asp1_tRNA + 289 cysT_tRNA + 17 fmet_tRNA + 153 gln1_tRNA + 340 glu1_tRNA + 306 gly1_tRNA + 119 glyU_tRNA + 9928 H+ + 187 hisR_tRNA + 323 ile1_tRNA + 204 leu1_tRNA + 34 leu2_tRNA + 51 leuU_tRNA + 340 lys1_tRNA + 85 met1_tRNA + 24905 mg2 + 119 phe1_tRNA + 9928 Phosphate + 204 pro1_tRNA + 17 pro2_tRNA + 34 proL_tRNA + rib_70_elo2_b1475_17_cplx + 68 ser1_tRNA + 34 ser2_tRNA + 51 ser3_tRNA + 68 serV_tRNA + 102 thr1_tRNA + 34 thr2_tRNA + 85 thr3_tRNA + 68 trpT_tRNA + 170 tyr1_tRNA + 170 val1_tRNA + 136 val2_tRNA + 51 val3_tRNA. tl_elo_b1475_17_rib2, no gene assigned.
- 293 EF-G.GTP + 19 EF-Tu.GTP.ala1-tRNA + 7 EF-Tu.GTP.ala2-tRNA + 8 EF-Tu.GTP.arg1-tRNA + EF-Tu.GTP.argW-tRNA + EF-Tu.GTP.argX-tRNA + 11 EF-Tu.GTP.asn1-tRNA + 19 EF-Tu.GTP.asp1-tRNA + 17 EF-Tu.GTP.cysT-tRNA + 9 EF-Tu.GTP.gln1-tRNA + 21 EF-Tu.GTP.glu1-tRNA + 18 EF-Tu.GTP.gly1-tRNA + 7 EF-Tu.GTP.glyU-tRNA + 11 EF-Tu.GTP.hisR-tRNA + 19 EF-Tu.GTP.ile1-tRNA + 12 EF-Tu.GTP.leu1-tRNA + 2 EF-Tu.GTP.leu2-tRNA + 3 EF-Tu.GTP.leuU-tRNA + 20 EF-Tu.GTP.lys1-tRNA + 5 EF-Tu.GTP.met1-tRNA + 7 EF-Tu.GTP.phe1-tRNA + 12 EF-Tu.GTP.pro1-tRNA + EF-Tu.GTP.pro2-tRNA + 2 EF-Tu.GTP.proL-tRNA + 4 EF-Tu.GTP.ser1-tRNA + 2 EF-Tu.GTP.ser2-tRNA + 3 EF-Tu.GTP.ser3-tRNA + 4 EF-Tu.GTP.serV-tRNA + 6 EF-Tu.GTP.thr1-tRNA + 2 EF-Tu.GTP.thr2-tRNA + 5 EF-Tu.GTP.thr3-tRNA + 4 EF-Tu.GTP.trpT-tRNA + 10 EF-Tu.GTP.tyr1-tRNA + 10 EF-Tu.GTP.val1-tRNA + 8 EF-Tu.GTP.val2-tRNA + 3 EF-Tu.GTP.val3-tRNA + 1465 mg2 + rib_ini_b1475_1 -> rib_70_elo1_b1475_1_cplx. tl_elo_b1475_1_rib1, no gene assigned.
- 292 H2O + rib_70_elo1_b1475_1_cplx -> 292 EF-G.GDP + 292 EF-Tu.GDP + 19 ala1_tRNA + 7 ala2_tRNA + 8 arg1_tRNA + argW_tRNA + argX_tRNA + 11 asn1_tRNA + 19 asp1_tRNA + 17 cysT_tRNA + fmet_tRNA + 9 gln1_tRNA + 20 glu1_tRNA + 18 gly1_tRNA + 7 glyU_tRNA + 584 H+ + 11 hisR_tRNA + 19 ile1_tRNA + 12 leu1_tRNA + 2 leu2_tRNA + 3 leuU_tRNA + 20 lys1_tRNA + 5 met1_tRNA + 1465 mg2 + 7 phe1_tRNA + 584 Phosphate + 12 pro1_tRNA + pro2_tRNA + 2 proL_tRNA + rib_70_elo2_b1475_1_cplx + 4 ser1_tRNA + 2 ser2_tRNA + 3 ser3_tRNA + 4 serV_tRNA + 6 thr1_tRNA + 2 thr2_tRNA + 5 thr3_tRNA + 4 trpT_tRNA + 10 tyr1_tRNA + 10 val1_tRNA + 8 val2_tRNA + 3 val3_tRNA. tl_elo_b1475_1_rib2, no gene assigned.
- 2344 EF-G.GTP + 152 EF-Tu.GTP.ala1-tRNA + 56 EF-Tu.GTP.ala2-tRNA + 64 EF-Tu.GTP.arg1-tRNA + 8 EF-Tu.GTP.argW-tRNA + 8 EF-Tu.GTP.argX-tRNA + 88 EF-Tu.GTP.asn1-tRNA + 152 EF-Tu.GTP.asp1-tRNA + 136 EF-Tu.GTP.cysT-tRNA + 72 EF-Tu.GTP.gln1-tRNA + 168 EF-Tu.GTP.glu1-tRNA + 144 EF-Tu.GTP.gly1-tRNA + 56 EF-Tu.GTP.glyU-tRNA + 88 EF-Tu.GTP.hisR-tRNA + 152 EF-Tu.GTP.ile1-tRNA + 96 EF-Tu.GTP.leu1-tRNA + 16 EF-Tu.GTP.leu2-tRNA + 24 EF-Tu.GTP.leuU-tRNA + 160 EF-Tu.GTP.lys1-tRNA + 40 EF-Tu.GTP.met1-tRNA + 56 EF-Tu.GTP.phe1-tRNA + 96 EF-Tu.GTP.pro1-tRNA + 8 EF-Tu.GTP.pro2-tRNA + 16 EF-Tu.GTP.proL-tRNA + 32 EF-Tu.GTP.ser1-tRNA + 16 EF-Tu.GTP.ser2-tRNA + 24 EF-Tu.GTP.ser3-tRNA + 32 EF-Tu.GTP.serV-tRNA + 48 EF-Tu.GTP.thr1-tRNA + 16 EF-Tu.GTP.thr2-tRNA + 40 EF-Tu.GTP.thr3-tRNA + 32 EF-Tu.GTP.trpT-tRNA + 80 EF-Tu.GTP.tyr1-tRNA + 80 EF-Tu.GTP.val1-tRNA + 64 EF-Tu.GTP.val2-tRNA + 24 EF-Tu.GTP.val3-tRNA + 11720 mg2 + rib_ini_b1475_8 -> rib_70_elo1_b1475_8_cplx. tl_elo_b1475_8_rib1, no gene assigned.
- 2336 H2O + rib_70_elo1_b1475_8_cplx -> 2336 EF-G.GDP + 2336 EF-Tu.GDP + 152 ala1_tRNA + 56 ala2_tRNA + 64 arg1_tRNA + 8 argW_tRNA + 8 argX_tRNA + 88 asn1_tRNA + 152 asp1_tRNA + 136 cysT_tRNA + 8 fmet_tRNA + 72 gln1_tRNA + 160 glu1_tRNA + 144 gly1_tRNA + 56 glyU_tRNA + 4672 H+ + 88 hisR_tRNA + 152 ile1_tRNA + 96 leu1_tRNA + 16 leu2_tRNA + 24 leuU_tRNA + 160 lys1_tRNA + 40 met1_tRNA + 11720 mg2 + 56 phe1_tRNA + 4672 Phosphate + 96 pro1_tRNA + 8 pro2_tRNA + 16 proL_tRNA + rib_70_elo2_b1475_8_cplx + 32 ser1_tRNA + 16 ser2_tRNA + 24 ser3_tRNA + 32 serV_tRNA + 48 thr1_tRNA + 16 thr2_tRNA + 40 thr3_tRNA + 32 trpT_tRNA + 80 tyr1_tRNA + 80 val1_tRNA + 64 val2_tRNA + 24 val3_tRNA. tl_elo_b1475_8_rib2, no gene assigned.
- 2592 EF-G.GTP + 144 EF-Tu.GTP.ala1-tRNA + 36 EF-Tu.GTP.ala2-tRNA + 120 EF-Tu.GTP.arg1-tRNA + 48 EF-Tu.GTP.asn1-tRNA + 48 EF-Tu.GTP.asp1-tRNA + 24 EF-Tu.GTP.cysT-tRNA + 36 EF-Tu.GTP.gln1-tRNA + 36 EF-Tu.GTP.gln2-tRNA + 108 EF-Tu.GTP.glu1-tRNA + 60 EF-Tu.GTP.gly1-tRNA + 24 EF-Tu.GTP.glyT-tRNA + 72 EF-Tu.GTP.glyU-tRNA + 120 EF-Tu.GTP.hisR-tRNA + 276 EF-Tu.GTP.ile1-tRNA + 12 EF-Tu.GTP.ile2-tRNA + 144 EF-Tu.GTP.leu1-tRNA + 36 EF-Tu.GTP.leu2-tRNA + 204 EF-Tu.GTP.lys1-tRNA + 144 EF-Tu.GTP.met1-tRNA + 216 EF-Tu.GTP.phe1-tRNA + 96 EF-Tu.GTP.pro1-tRNA + 12 EF-Tu.GTP.ser1-tRNA + 48 EF-Tu.GTP.ser3-tRNA + 60 EF-Tu.GTP.serV-tRNA + 48 EF-Tu.GTP.thr1-tRNA + 36 EF-Tu.GTP.thr3-tRNA + 96 EF-Tu.GTP.trpT-tRNA + 72 EF-Tu.GTP.tyr1-tRNA + 156 EF-Tu.GTP.val1-tRNA + 36 EF-Tu.GTP.val2-tRNA + 24 EF-Tu.GTP.val3-tRNA + 12960 mg2 + rib_ini_b1476_12 -> rib_70_elo1_b1476_12_cplx. tl_elo_b1476_12_rib1, no gene assigned.
- 2580 H2O + rib_70_elo1_b1476_12_cplx -> 2580 EF-G.GDP + 2580 EF-Tu.GDP + 144 ala1_tRNA + 36 ala2_tRNA + 120 arg1_tRNA + 48 asn1_tRNA + 48 asp1_tRNA + 24 cysT_tRNA + 12 fmet_tRNA + 36 gln1_tRNA + 36 gln2_tRNA + 108 glu1_tRNA + 60 gly1_tRNA + 24 glyT_tRNA + 72 glyU_tRNA + 5160 H+ + 120 hisR_tRNA + 276 ile1_tRNA + 144 leu1_tRNA + 36 leu2_tRNA + 204 lys1_tRNA + 144 met1_tRNA + 12960 mg2 + 216 phe1_tRNA + 5160 Phosphate + 96 pro1_tRNA + rib_70_elo2_b1476_12_cplx + 12 ser1_tRNA + 48 ser3_tRNA + 60 serV_tRNA + 48 thr1_tRNA + 36 thr3_tRNA + 96 trpT_tRNA + 72 tyr1_tRNA + 156 val1_tRNA + 36 val2_tRNA + 24 val3_tRNA. tl_elo_b1476_12_rib2, no gene assigned.
- 216 EF-G.GTP + 12 EF-Tu.GTP.ala1-tRNA + 3 EF-Tu.GTP.ala2-tRNA + 10 EF-Tu.GTP.arg1-tRNA + 4 EF-Tu.GTP.asn1-tRNA + 4 EF-Tu.GTP.asp1-tRNA + 2 EF-Tu.GTP.cysT-tRNA + 3 EF-Tu.GTP.gln1-tRNA + 3 EF-Tu.GTP.gln2-tRNA + 9 EF-Tu.GTP.glu1-tRNA + 5 EF-Tu.GTP.gly1-tRNA + 2 EF-Tu.GTP.glyT-tRNA + 6 EF-Tu.GTP.glyU-tRNA + 10 EF-Tu.GTP.hisR-tRNA + 23 EF-Tu.GTP.ile1-tRNA + EF-Tu.GTP.ile2-tRNA + 12 EF-Tu.GTP.leu1-tRNA + 3 EF-Tu.GTP.leu2-tRNA + 17 EF-Tu.GTP.lys1-tRNA + 12 EF-Tu.GTP.met1-tRNA + 18 EF-Tu.GTP.phe1-tRNA + 8 EF-Tu.GTP.pro1-tRNA + EF-Tu.GTP.ser1-tRNA + 4 EF-Tu.GTP.ser3-tRNA + 5 EF-Tu.GTP.serV-tRNA + 4 EF-Tu.GTP.thr1-tRNA + 3 EF-Tu.GTP.thr3-tRNA + 8 EF-Tu.GTP.trpT-tRNA + 6 EF-Tu.GTP.tyr1-tRNA + 13 EF-Tu.GTP.val1-tRNA + 3 EF-Tu.GTP.val2-tRNA + 2 EF-Tu.GTP.val3-tRNA + 1080 mg2 + rib_ini_b1476_1 -> rib_70_elo1_b1476_1_cplx. tl_elo_b1476_1_rib1, no gene assigned.
- 215 H2O + rib_70_elo1_b1476_1_cplx -> 215 EF-G.GDP + 215 EF-Tu.GDP + 12 ala1_tRNA + 3 ala2_tRNA + 10 arg1_tRNA + 4 asn1_tRNA + 4 asp1_tRNA + 2 cysT_tRNA + fmet_tRNA + 3 gln1_tRNA + 3 gln2_tRNA + 9 glu1_tRNA + 5 gly1_tRNA + 2 glyT_tRNA + 6 glyU_tRNA + 430 H+ + 10 hisR_tRNA + 23 ile1_tRNA + 12 leu1_tRNA + 3 leu2_tRNA + 17 lys1_tRNA + 12 met1_tRNA + 1080 mg2 + 18 phe1_tRNA + 430 Phosphate + 8 pro1_tRNA + rib_70_elo2_b1476_1_cplx + ser1_tRNA + 4 ser3_tRNA + 5 serV_tRNA + 4 thr1_tRNA + 3 thr3_tRNA + 8 trpT_tRNA + 6 tyr1_tRNA + 13 val1_tRNA + 3 val2_tRNA + 2 val3_tRNA. tl_elo_b1476_1_rib2, no gene assigned.
- 1296 EF-G.GTP + 72 EF-Tu.GTP.ala1-tRNA + 18 EF-Tu.GTP.ala2-tRNA + 60 EF-Tu.GTP.arg1-tRNA + 24 EF-Tu.GTP.asn1-tRNA + 24 EF-Tu.GTP.asp1-tRNA + 12 EF-Tu.GTP.cysT-tRNA + 18 EF-Tu.GTP.gln1-tRNA + 18 EF-Tu.GTP.gln2-tRNA + 54 EF-Tu.GTP.glu1-tRNA + 30 EF-Tu.GTP.gly1-tRNA + 12 EF-Tu.GTP.glyT-tRNA + 36 EF-Tu.GTP.glyU-tRNA + 60 EF-Tu.GTP.hisR-tRNA + 138 EF-Tu.GTP.ile1-tRNA + 6 EF-Tu.GTP.ile2-tRNA + 72 EF-Tu.GTP.leu1-tRNA + 18 EF-Tu.GTP.leu2-tRNA + 102 EF-Tu.GTP.lys1-tRNA + 72 EF-Tu.GTP.met1-tRNA + 108 EF-Tu.GTP.phe1-tRNA + 48 EF-Tu.GTP.pro1-tRNA + 6 EF-Tu.GTP.ser1-tRNA + 24 EF-Tu.GTP.ser3-tRNA + 30 EF-Tu.GTP.serV-tRNA + 24 EF-Tu.GTP.thr1-tRNA + 18 EF-Tu.GTP.thr3-tRNA + 48 EF-Tu.GTP.trpT-tRNA + 36 EF-Tu.GTP.tyr1-tRNA + 78 EF-Tu.GTP.val1-tRNA + 18 EF-Tu.GTP.val2-tRNA + 12 EF-Tu.GTP.val3-tRNA + 6480 mg2 + rib_ini_b1476_6 -> rib_70_elo1_b1476_6_cplx. tl_elo_b1476_6_rib1, no gene assigned.
- 1290 H2O + rib_70_elo1_b1476_6_cplx -> 1290 EF-G.GDP + 1290 EF-Tu.GDP + 72 ala1_tRNA + 18 ala2_tRNA + 60 arg1_tRNA + 24 asn1_tRNA + 24 asp1_tRNA + 12 cysT_tRNA + 6 fmet_tRNA + 18 gln1_tRNA + 18 gln2_tRNA + 54 glu1_tRNA + 30 gly1_tRNA + 12 glyT_tRNA + 36 glyU_tRNA + 2580 H+ + 60 hisR_tRNA + 138 ile1_tRNA + 72 leu1_tRNA + 18 leu2_tRNA + 102 lys1_tRNA + 72 met1_tRNA + 6480 mg2 + 108 phe1_tRNA + 2580 Phosphate + 48 pro1_tRNA + rib_70_elo2_b1476_6_cplx + 6 ser1_tRNA + 24 ser3_tRNA + 30 serV_tRNA + 24 thr1_tRNA + 18 thr3_tRNA + 48 trpT_tRNA + 36 tyr1_tRNA + 78 val1_tRNA + 18 val2_tRNA + 12 val3_tRNA. tl_elo_b1476_6_rib2, no gene assigned.
- 6365 EF-G.GTP + 494 EF-Tu.GTP.ala1-tRNA + 285 EF-Tu.GTP.ala2-tRNA + 228 EF-Tu.GTP.arg1-tRNA + 209 EF-Tu.GTP.asn1-tRNA + 380 EF-Tu.GTP.asp1-tRNA + 171 EF-Tu.GTP.cysT-tRNA + 95 EF-Tu.GTP.gln1-tRNA + 19 EF-Tu.GTP.gln2-tRNA + 380 EF-Tu.GTP.glu1-tRNA + 589 EF-Tu.GTP.gly1-tRNA + 57 EF-Tu.GTP.glyT-tRNA + 38 EF-Tu.GTP.glyU-tRNA + 190 EF-Tu.GTP.hisR-tRNA + 323 EF-Tu.GTP.ile1-tRNA + 266 EF-Tu.GTP.leu1-tRNA + 95 EF-Tu.GTP.leuU-tRNA + 19 EF-Tu.GTP.leuW-tRNA + 95 EF-Tu.GTP.leuZ-tRNA + 418 EF-Tu.GTP.lys1-tRNA + 114 EF-Tu.GTP.met1-tRNA + 152 EF-Tu.GTP.phe1-tRNA + 76 EF-Tu.GTP.pro1-tRNA + 95 EF-Tu.GTP.proM-tRNA + 19 EF-Tu.GTP.ser2-tRNA + 57 EF-Tu.GTP.ser3-tRNA + 95 EF-Tu.GTP.serT-tRNA + 114 EF-Tu.GTP.serV-tRNA + 171 EF-Tu.GTP.thr1-tRNA + 57 EF-Tu.GTP.thr2-tRNA + 76 EF-Tu.GTP.thr3-tRNA + 38 EF-Tu.GTP.thrU-tRNA + 38 EF-Tu.GTP.trpT-tRNA + 152 EF-Tu.GTP.tyr1-tRNA + 380 EF-Tu.GTP.val1-tRNA + 190 EF-Tu.GTP.val2-tRNA + 190 EF-Tu.GTP.val3-tRNA + 31825 mg2 + rib_ini_b1478_19 -> rib_70_elo1_b1478_19_cplx. tl_elo_b1478_19_rib1, no gene assigned.
- 6346 H2O + rib_70_elo1_b1478_19_cplx -> 6346 EF-G.GDP + 6346 EF-Tu.GDP + 494 ala1_tRNA + 285 ala2_tRNA + 228 arg1_tRNA + 209 asn1_tRNA + 380 asp1_tRNA + 171 cysT_tRNA + 19 fmet_tRNA + 95 gln1_tRNA + 19 gln2_tRNA + 380 glu1_tRNA + 589 gly1_tRNA + 57 glyT_tRNA + 38 glyU_tRNA + 12692 H+ + 171 hisR_tRNA + 323 ile1_tRNA + 266 leu1_tRNA + 95 leuU_tRNA + 19 leuW_tRNA + 95 leuZ_tRNA + 418 lys1_tRNA + 114 met1_tRNA + 31825 mg2 + 152 phe1_tRNA + 12692 Phosphate + 76 pro1_tRNA + 95 proM_tRNA + rib_70_elo2_b1478_19_cplx + 19 ser2_tRNA + 57 ser3_tRNA + 95 serT_tRNA + 114 serV_tRNA + 171 thr1_tRNA + 57 thr2_tRNA + 76 thr3_tRNA + 38 thrU_tRNA + 38 trpT_tRNA + 152 tyr1_tRNA + 380 val1_tRNA + 190 val2_tRNA + 190 val3_tRNA. tl_elo_b1478_19_rib2, no gene assigned.
- 335 EF-G.GTP + 26 EF-Tu.GTP.ala1-tRNA + 15 EF-Tu.GTP.ala2-tRNA + 12 EF-Tu.GTP.arg1-tRNA + 11 EF-Tu.GTP.asn1-tRNA + 20 EF-Tu.GTP.asp1-tRNA + 9 EF-Tu.GTP.cysT-tRNA + 5 EF-Tu.GTP.gln1-tRNA + EF-Tu.GTP.gln2-tRNA + 20 EF-Tu.GTP.glu1-tRNA + 31 EF-Tu.GTP.gly1-tRNA + 3 EF-Tu.GTP.glyT-tRNA + 2 EF-Tu.GTP.glyU-tRNA + 10 EF-Tu.GTP.hisR-tRNA + 17 EF-Tu.GTP.ile1-tRNA + 14 EF-Tu.GTP.leu1-tRNA + 5 EF-Tu.GTP.leuU-tRNA + EF-Tu.GTP.leuW-tRNA + 5 EF-Tu.GTP.leuZ-tRNA + 22 EF-Tu.GTP.lys1-tRNA + 6 EF-Tu.GTP.met1-tRNA + 8 EF-Tu.GTP.phe1-tRNA + 4 EF-Tu.GTP.pro1-tRNA + 5 EF-Tu.GTP.proM-tRNA + EF-Tu.GTP.ser2-tRNA + 3 EF-Tu.GTP.ser3-tRNA + 5 EF-Tu.GTP.serT-tRNA + 6 EF-Tu.GTP.serV-tRNA + 9 EF-Tu.GTP.thr1-tRNA + 3 EF-Tu.GTP.thr2-tRNA + 4 EF-Tu.GTP.thr3-tRNA + 2 EF-Tu.GTP.thrU-tRNA + 2 EF-Tu.GTP.trpT-tRNA + 8 EF-Tu.GTP.tyr1-tRNA + 20 EF-Tu.GTP.val1-tRNA + 10 EF-Tu.GTP.val2-tRNA + 10 EF-Tu.GTP.val3-tRNA + 1675 mg2 + rib_ini_b1478_1 -> rib_70_elo1_b1478_1_cplx. tl_elo_b1478_1_rib1, no gene assigned.
- 334 H2O + rib_70_elo1_b1478_1_cplx -> 334 EF-G.GDP + 334 EF-Tu.GDP + 26 ala1_tRNA + 15 ala2_tRNA + 12 arg1_tRNA + 11 asn1_tRNA + 20 asp1_tRNA + 9 cysT_tRNA + fmet_tRNA + 5 gln1_tRNA + gln2_tRNA + 20 glu1_tRNA + 31 gly1_tRNA + 3 glyT_tRNA + 2 glyU_tRNA + 668 H+ + 9 hisR_tRNA + 17 ile1_tRNA + 14 leu1_tRNA + 5 leuU_tRNA + leuW_tRNA + 5 leuZ_tRNA + 22 lys1_tRNA + 6 met1_tRNA + 1675 mg2 + 8 phe1_tRNA + 668 Phosphate + 4 pro1_tRNA + 5 proM_tRNA + rib_70_elo2_b1478_1_cplx + ser2_tRNA + 3 ser3_tRNA + 5 serT_tRNA + 6 serV_tRNA + 9 thr1_tRNA + 3 thr2_tRNA + 4 thr3_tRNA + 2 thrU_tRNA + 2 trpT_tRNA + 8 tyr1_tRNA + 20 val1_tRNA + 10 val2_tRNA + 10 val3_tRNA. tl_elo_b1478_1_rib2, no gene assigned.
- 3015 EF-G.GTP + 234 EF-Tu.GTP.ala1-tRNA + 135 EF-Tu.GTP.ala2-tRNA + 108 EF-Tu.GTP.arg1-tRNA + 99 EF-Tu.GTP.asn1-tRNA + 180 EF-Tu.GTP.asp1-tRNA + 81 EF-Tu.GTP.cysT-tRNA + 45 EF-Tu.GTP.gln1-tRNA + 9 EF-Tu.GTP.gln2-tRNA + 180 EF-Tu.GTP.glu1-tRNA + 279 EF-Tu.GTP.gly1-tRNA + 27 EF-Tu.GTP.glyT-tRNA + 18 EF-Tu.GTP.glyU-tRNA + 90 EF-Tu.GTP.hisR-tRNA + 153 EF-Tu.GTP.ile1-tRNA + 126 EF-Tu.GTP.leu1-tRNA + 45 EF-Tu.GTP.leuU-tRNA + 9 EF-Tu.GTP.leuW-tRNA + 45 EF-Tu.GTP.leuZ-tRNA + 198 EF-Tu.GTP.lys1-tRNA + 54 EF-Tu.GTP.met1-tRNA + 72 EF-Tu.GTP.phe1-tRNA + 36 EF-Tu.GTP.pro1-tRNA + 45 EF-Tu.GTP.proM-tRNA + 9 EF-Tu.GTP.ser2-tRNA + 27 EF-Tu.GTP.ser3-tRNA + 45 EF-Tu.GTP.serT-tRNA + 54 EF-Tu.GTP.serV-tRNA + 81 EF-Tu.GTP.thr1-tRNA + 27 EF-Tu.GTP.thr2-tRNA + 36 EF-Tu.GTP.thr3-tRNA + 18 EF-Tu.GTP.thrU-tRNA + 18 EF-Tu.GTP.trpT-tRNA + 72 EF-Tu.GTP.tyr1-tRNA + 180 EF-Tu.GTP.val1-tRNA + 90 EF-Tu.GTP.val2-tRNA + 90 EF-Tu.GTP.val3-tRNA + 15075 mg2 + rib_ini_b1478_9 -> rib_70_elo1_b1478_9_cplx. tl_elo_b1478_9_rib1, no gene assigned.
- 3006 H2O + rib_70_elo1_b1478_9_cplx -> 3006 EF-G.GDP + 3006 EF-Tu.GDP + 234 ala1_tRNA + 135 ala2_tRNA + 108 arg1_tRNA + 99 asn1_tRNA + 180 asp1_tRNA + 81 cysT_tRNA + 9 fmet_tRNA + 45 gln1_tRNA + 9 gln2_tRNA + 180 glu1_tRNA + 279 gly1_tRNA + 27 glyT_tRNA + 18 glyU_tRNA + 6012 H+ + 81 hisR_tRNA + 153 ile1_tRNA + 126 leu1_tRNA + 45 leuU_tRNA + 9 leuW_tRNA + 45 leuZ_tRNA + 198 lys1_tRNA + 54 met1_tRNA + 15075 mg2 + 72 phe1_tRNA + 6012 Phosphate + 36 pro1_tRNA + 45 proM_tRNA + rib_70_elo2_b1478_9_cplx + 9 ser2_tRNA + 27 ser3_tRNA + 45 serT_tRNA + 54 serV_tRNA + 81 thr1_tRNA + 27 thr2_tRNA + 36 thr3_tRNA + 18 thrU_tRNA + 18 trpT_tRNA + 72 tyr1_tRNA + 180 val1_tRNA + 90 val2_tRNA + 90 val3_tRNA. tl_elo_b1478_9_rib2, no gene assigned.
- 9024 EF-G.GTP + 448 EF-Tu.GTP.ala1-tRNA + 208 EF-Tu.GTP.ala2-tRNA + 464 EF-Tu.GTP.arg1-tRNA + 32 EF-Tu.GTP.argX-tRNA + 480 EF-Tu.GTP.asn1-tRNA + 496 EF-Tu.GTP.asp1-tRNA + 96 EF-Tu.GTP.cysT-tRNA + 384 EF-Tu.GTP.gln1-tRNA + 128 EF-Tu.GTP.gln2-tRNA + 592 EF-Tu.GTP.glu1-tRNA + 512 EF-Tu.GTP.gly1-tRNA + 80 EF-Tu.GTP.glyT-tRNA + 64 EF-Tu.GTP.glyU-tRNA + 96 EF-Tu.GTP.hisR-tRNA + 688 EF-Tu.GTP.ile1-tRNA + 528 EF-Tu.GTP.leu1-tRNA + 80 EF-Tu.GTP.leu2-tRNA + 160 EF-Tu.GTP.leuU-tRNA + 64 EF-Tu.GTP.leuZ-tRNA + 384 EF-Tu.GTP.lys1-tRNA + 256 EF-Tu.GTP.met1-tRNA + 352 EF-Tu.GTP.phe1-tRNA + 288 EF-Tu.GTP.pro1-tRNA + 80 EF-Tu.GTP.pro2-tRNA + 96 EF-Tu.GTP.proM-tRNA + 64 EF-Tu.GTP.ser1-tRNA + 80 EF-Tu.GTP.ser2-tRNA + 48 EF-Tu.GTP.ser3-tRNA + 112 EF-Tu.GTP.serT-tRNA + 160 EF-Tu.GTP.serV-tRNA + 240 EF-Tu.GTP.thr1-tRNA + 80 EF-Tu.GTP.thr2-tRNA + 80 EF-Tu.GTP.thr3-tRNA + 64 EF-Tu.GTP.thrU-tRNA + 112 EF-Tu.GTP.trpT-tRNA + 288 EF-Tu.GTP.tyr1-tRNA + 416 EF-Tu.GTP.val1-tRNA + 160 EF-Tu.GTP.val2-tRNA + 64 EF-Tu.GTP.val3-tRNA + 45120 mg2 + rib_ini_b1479_16 -> rib_70_elo1_b1479_16_cplx. tl_elo_b1479_16_rib1, no gene assigned.
- 9008 H2O + rib_70_elo1_b1479_16_cplx -> 9008 EF-G.GDP + 9008 EF-Tu.GDP + 448 ala1_tRNA + 208 ala2_tRNA + 464 arg1_tRNA + 32 argX_tRNA + 480 asn1_tRNA + 496 asp1_tRNA + 96 cysT_tRNA + 16 fmet_tRNA + 384 gln1_tRNA + 128 gln2_tRNA + 592 glu1_tRNA + 512 gly1_tRNA + 80 glyT_tRNA + 64 glyU_tRNA + 18016 H+ + 96 hisR_tRNA + 672 ile1_tRNA + 528 leu1_tRNA + 80 leu2_tRNA + 160 leuU_tRNA + 64 leuZ_tRNA + 384 lys1_tRNA + 256 met1_tRNA + 45120 mg2 + 352 phe1_tRNA + 18016 Phosphate + 288 pro1_tRNA + 80 pro2_tRNA + 96 proM_tRNA + rib_70_elo2_b1479_16_cplx + 64 ser1_tRNA + 80 ser2_tRNA + 48 ser3_tRNA + 112 serT_tRNA + 160 serV_tRNA + 240 thr1_tRNA + 80 thr2_tRNA + 80 thr3_tRNA + 64 thrU_tRNA + 112 trpT_tRNA + 288 tyr1_tRNA + 416 val1_tRNA + 160 val2_tRNA + 64 val3_tRNA. tl_elo_b1479_16_rib2, no gene assigned.
- 564 EF-G.GTP + 28 EF-Tu.GTP.ala1-tRNA + 13 EF-Tu.GTP.ala2-tRNA + 29 EF-Tu.GTP.arg1-tRNA + 2 EF-Tu.GTP.argX-tRNA + 30 EF-Tu.GTP.asn1-tRNA + 31 EF-Tu.GTP.asp1-tRNA + 6 EF-Tu.GTP.cysT-tRNA + 24 EF-Tu.GTP.gln1-tRNA + 8 EF-Tu.GTP.gln2-tRNA + 37 EF-Tu.GTP.glu1-tRNA + 32 EF-Tu.GTP.gly1-tRNA + 5 EF-Tu.GTP.glyT-tRNA + 4 EF-Tu.GTP.glyU-tRNA + 6 EF-Tu.GTP.hisR-tRNA + 43 EF-Tu.GTP.ile1-tRNA + 33 EF-Tu.GTP.leu1-tRNA + 5 EF-Tu.GTP.leu2-tRNA + 10 EF-Tu.GTP.leuU-tRNA + 4 EF-Tu.GTP.leuZ-tRNA + 24 EF-Tu.GTP.lys1-tRNA + 16 EF-Tu.GTP.met1-tRNA + 22 EF-Tu.GTP.phe1-tRNA + 18 EF-Tu.GTP.pro1-tRNA + 5 EF-Tu.GTP.pro2-tRNA + 6 EF-Tu.GTP.proM-tRNA + 4 EF-Tu.GTP.ser1-tRNA + 5 EF-Tu.GTP.ser2-tRNA + 3 EF-Tu.GTP.ser3-tRNA + 7 EF-Tu.GTP.serT-tRNA + 10 EF-Tu.GTP.serV-tRNA + 15 EF-Tu.GTP.thr1-tRNA + 5 EF-Tu.GTP.thr2-tRNA + 5 EF-Tu.GTP.thr3-tRNA + 4 EF-Tu.GTP.thrU-tRNA + 7 EF-Tu.GTP.trpT-tRNA + 18 EF-Tu.GTP.tyr1-tRNA + 26 EF-Tu.GTP.val1-tRNA + 10 EF-Tu.GTP.val2-tRNA + 4 EF-Tu.GTP.val3-tRNA + 2820 mg2 + rib_ini_b1479_1 -> rib_70_elo1_b1479_1_cplx. tl_elo_b1479_1_rib1, no gene assigned.
- 563 H2O + rib_70_elo1_b1479_1_cplx -> 563 EF-G.GDP + 563 EF-Tu.GDP + 28 ala1_tRNA + 13 ala2_tRNA + 29 arg1_tRNA + 2 argX_tRNA + 30 asn1_tRNA + 31 asp1_tRNA + 6 cysT_tRNA + fmet_tRNA + 24 gln1_tRNA + 8 gln2_tRNA + 37 glu1_tRNA + 32 gly1_tRNA + 5 glyT_tRNA + 4 glyU_tRNA + 1126 H+ + 6 hisR_tRNA + 42 ile1_tRNA + 33 leu1_tRNA + 5 leu2_tRNA + 10 leuU_tRNA + 4 leuZ_tRNA + 24 lys1_tRNA + 16 met1_tRNA + 2820 mg2 + 22 phe1_tRNA + 1126 Phosphate + 18 pro1_tRNA + 5 pro2_tRNA + 6 proM_tRNA + rib_70_elo2_b1479_1_cplx + 4 ser1_tRNA + 5 ser2_tRNA + 3 ser3_tRNA + 7 serT_tRNA + 10 serV_tRNA + 15 thr1_tRNA + 5 thr2_tRNA + 5 thr3_tRNA + 4 thrU_tRNA + 7 trpT_tRNA + 18 tyr1_tRNA + 26 val1_tRNA + 10 val2_tRNA + 4 val3_tRNA. tl_elo_b1479_1_rib2, no gene assigned.
- 18612 EF-G.GTP + 924 EF-Tu.GTP.ala1-tRNA + 429 EF-Tu.GTP.ala2-tRNA + 957 EF-Tu.GTP.arg1-tRNA + 66 EF-Tu.GTP.argX-tRNA + 990 EF-Tu.GTP.asn1-tRNA + 1023 EF-Tu.GTP.asp1-tRNA + 198 EF-Tu.GTP.cysT-tRNA + 792 EF-Tu.GTP.gln1-tRNA + 264 EF-Tu.GTP.gln2-tRNA + 1221 EF-Tu.GTP.glu1-tRNA + 1056 EF-Tu.GTP.gly1-tRNA + 165 EF-Tu.GTP.glyT-tRNA + 132 EF-Tu.GTP.glyU-tRNA + 198 EF-Tu.GTP.hisR-tRNA + 1419 EF-Tu.GTP.ile1-tRNA + 1089 EF-Tu.GTP.leu1-tRNA + 165 EF-Tu.GTP.leu2-tRNA + 330 EF-Tu.GTP.leuU-tRNA + 132 EF-Tu.GTP.leuZ-tRNA + 792 EF-Tu.GTP.lys1-tRNA + 528 EF-Tu.GTP.met1-tRNA + 726 EF-Tu.GTP.phe1-tRNA + 594 EF-Tu.GTP.pro1-tRNA + 165 EF-Tu.GTP.pro2-tRNA + 198 EF-Tu.GTP.proM-tRNA + 132 EF-Tu.GTP.ser1-tRNA + 165 EF-Tu.GTP.ser2-tRNA + 99 EF-Tu.GTP.ser3-tRNA + 231 EF-Tu.GTP.serT-tRNA + 330 EF-Tu.GTP.serV-tRNA + 495 EF-Tu.GTP.thr1-tRNA + 165 EF-Tu.GTP.thr2-tRNA + 165 EF-Tu.GTP.thr3-tRNA + 132 EF-Tu.GTP.thrU-tRNA + 231 EF-Tu.GTP.trpT-tRNA + 594 EF-Tu.GTP.tyr1-tRNA + 858 EF-Tu.GTP.val1-tRNA + 330 EF-Tu.GTP.val2-tRNA + 132 EF-Tu.GTP.val3-tRNA + 93060 mg2 + rib_ini_b1479_33 -> rib_70_elo1_b1479_33_cplx. tl_elo_b1479_33_rib1, no gene assigned.
- 18579 H2O + rib_70_elo1_b1479_33_cplx -> 18579 EF-G.GDP + 18579 EF-Tu.GDP + 924 ala1_tRNA + 429 ala2_tRNA + 957 arg1_tRNA + 66 argX_tRNA + 990 asn1_tRNA + 1023 asp1_tRNA + 198 cysT_tRNA + 33 fmet_tRNA + 792 gln1_tRNA + 264 gln2_tRNA + 1221 glu1_tRNA + 1056 gly1_tRNA + 165 glyT_tRNA + 132 glyU_tRNA + 37158 H+ + 198 hisR_tRNA + 1386 ile1_tRNA + 1089 leu1_tRNA + 165 leu2_tRNA + 330 leuU_tRNA + 132 leuZ_tRNA + 792 lys1_tRNA + 528 met1_tRNA + 93060 mg2 + 726 phe1_tRNA + 37158 Phosphate + 594 pro1_tRNA + 165 pro2_tRNA + 198 proM_tRNA + rib_70_elo2_b1479_33_cplx + 132 ser1_tRNA + 165 ser2_tRNA + 99 ser3_tRNA + 231 serT_tRNA + 330 serV_tRNA + 495 thr1_tRNA + 165 thr2_tRNA + 165 thr3_tRNA + 132 thrU_tRNA + 231 trpT_tRNA + 594 tyr1_tRNA + 858 val1_tRNA + 330 val2_tRNA + 132 val3_tRNA. tl_elo_b1479_33_rib2, no gene assigned.
- 44 EF-G.GTP + 2 EF-Tu.GTP.ala1-tRNA + 4 EF-Tu.GTP.arg1-tRNA + EF-Tu.GTP.argU-tRNA + 4 EF-Tu.GTP.asn1-tRNA + 2 EF-Tu.GTP.asp1-tRNA + 2 EF-Tu.GTP.gln1-tRNA + 2 EF-Tu.GTP.glu1-tRNA + 2 EF-Tu.GTP.gly1-tRNA + EF-Tu.GTP.glyT-tRNA + 2 EF-Tu.GTP.hisR-tRNA + 2 EF-Tu.GTP.ile1-tRNA + EF-Tu.GTP.ile2-tRNA + EF-Tu.GTP.leu1-tRNA + EF-Tu.GTP.leuU-tRNA + 6 EF-Tu.GTP.lys1-tRNA + EF-Tu.GTP.proL-tRNA + EF-Tu.GTP.proM-tRNA + EF-Tu.GTP.ser1-tRNA + EF-Tu.GTP.ser2-tRNA + EF-Tu.GTP.ser3-tRNA + EF-Tu.GTP.serV-tRNA + 2 EF-Tu.GTP.thr1-tRNA + 2 EF-Tu.GTP.val1-tRNA + EF-Tu.GTP.val3-tRNA + 220 mg2 + rib_ini_b1480_1 -> rib_70_elo1_b1480_1_cplx. tl_elo_b1480_1_rib1, no gene assigned.
- 43 H2O + rib_70_elo1_b1480_1_cplx -> 43 EF-G.GDP + 43 EF-Tu.GDP + 2 ala1_tRNA + 4 arg1_tRNA + argU_tRNA + 4 asn1_tRNA + 2 asp1_tRNA + fmet_tRNA + 2 gln1_tRNA + 2 glu1_tRNA + 2 gly1_tRNA + glyT_tRNA + 86 H+ + 2 hisR_tRNA + 2 ile1_tRNA + ile2_tRNA + leu1_tRNA + leuU_tRNA + 5 lys1_tRNA + 220 mg2 + 86 Phosphate + proL_tRNA + proM_tRNA + rib_70_elo2_b1480_1_cplx + ser1_tRNA + ser2_tRNA + ser3_tRNA + serV_tRNA + 2 thr1_tRNA + 2 val1_tRNA + val3_tRNA. tl_elo_b1480_1_rib2, no gene assigned.
- 88 EF-G.GTP + 4 EF-Tu.GTP.ala1-tRNA + 8 EF-Tu.GTP.arg1-tRNA + 2 EF-Tu.GTP.argU-tRNA + 8 EF-Tu.GTP.asn1-tRNA + 4 EF-Tu.GTP.asp1-tRNA + 4 EF-Tu.GTP.gln1-tRNA + 4 EF-Tu.GTP.glu1-tRNA + 4 EF-Tu.GTP.gly1-tRNA + 2 EF-Tu.GTP.glyT-tRNA + 4 EF-Tu.GTP.hisR-tRNA + 4 EF-Tu.GTP.ile1-tRNA + 2 EF-Tu.GTP.ile2-tRNA + 2 EF-Tu.GTP.leu1-tRNA + 2 EF-Tu.GTP.leuU-tRNA + 12 EF-Tu.GTP.lys1-tRNA + 2 EF-Tu.GTP.proL-tRNA + 2 EF-Tu.GTP.proM-tRNA + 2 EF-Tu.GTP.ser1-tRNA + 2 EF-Tu.GTP.ser2-tRNA + 2 EF-Tu.GTP.ser3-tRNA + 2 EF-Tu.GTP.serV-tRNA + 4 EF-Tu.GTP.thr1-tRNA + 4 EF-Tu.GTP.val1-tRNA + 2 EF-Tu.GTP.val3-tRNA + 440 mg2 + rib_ini_b1480_2 -> rib_70_elo1_b1480_2_cplx. tl_elo_b1480_2_rib1, no gene assigned.
- 86 H2O + rib_70_elo1_b1480_2_cplx -> 86 EF-G.GDP + 86 EF-Tu.GDP + 4 ala1_tRNA + 8 arg1_tRNA + 2 argU_tRNA + 8 asn1_tRNA + 4 asp1_tRNA + 2 fmet_tRNA + 4 gln1_tRNA + 4 glu1_tRNA + 4 gly1_tRNA + 2 glyT_tRNA + 172 H+ + 4 hisR_tRNA + 4 ile1_tRNA + 2 ile2_tRNA + 2 leu1_tRNA + 2 leuU_tRNA + 10 lys1_tRNA + 440 mg2 + 172 Phosphate + 2 proL_tRNA + 2 proM_tRNA + rib_70_elo2_b1480_2_cplx + 2 ser1_tRNA + 2 ser2_tRNA + 2 ser3_tRNA + 2 serV_tRNA + 4 thr1_tRNA + 4 val1_tRNA + 2 val3_tRNA. tl_elo_b1480_2_rib2, no gene assigned.
- 70 EF-G.GTP + 5 EF-Tu.GTP.ala1-tRNA + EF-Tu.GTP.ala2-tRNA + EF-Tu.GTP.argX-tRNA + 4 EF-Tu.GTP.asn1-tRNA + 5 EF-Tu.GTP.asp1-tRNA + 4 EF-Tu.GTP.gln1-tRNA + 2 EF-Tu.GTP.gln2-tRNA + 6 EF-Tu.GTP.glu1-tRNA + 3 EF-Tu.GTP.gly1-tRNA + 2 EF-Tu.GTP.hisR-tRNA + 5 EF-Tu.GTP.ile1-tRNA + 2 EF-Tu.GTP.leu1-tRNA + 4 EF-Tu.GTP.leuU-tRNA + EF-Tu.GTP.lys1-tRNA + EF-Tu.GTP.met1-tRNA + EF-Tu.GTP.phe1-tRNA + EF-Tu.GTP.pro2-tRNA + EF-Tu.GTP.proL-tRNA + EF-Tu.GTP.ser2-tRNA + EF-Tu.GTP.serT-tRNA + 2 EF-Tu.GTP.serV-tRNA + EF-Tu.GTP.thr1-tRNA + 2 EF-Tu.GTP.thr2-tRNA + 2 EF-Tu.GTP.thr3-tRNA + EF-Tu.GTP.thrU-tRNA + EF-Tu.GTP.trpT-tRNA + 4 EF-Tu.GTP.tyr1-tRNA + EF-Tu.GTP.val1-tRNA + 2 EF-Tu.GTP.val2-tRNA + 3 EF-Tu.GTP.val3-tRNA + 350 mg2 + rib_ini_b1481_1 -> rib_70_elo1_b1481_1_cplx. tl_elo_b1481_1_rib1, no gene assigned.
- 69 H2O + rib_70_elo1_b1481_1_cplx -> 69 EF-G.GDP + 69 EF-Tu.GDP + 5 ala1_tRNA + ala2_tRNA + argX_tRNA + 4 asn1_tRNA + 5 asp1_tRNA + fmet_tRNA + 4 gln1_tRNA + 2 gln2_tRNA + 6 glu1_tRNA + 3 gly1_tRNA + 138 H+ + 2 hisR_tRNA + 5 ile1_tRNA + 2 leu1_tRNA + 3 leuU_tRNA + lys1_tRNA + met1_tRNA + 350 mg2 + phe1_tRNA + 138 Phosphate + pro2_tRNA + proL_tRNA + rib_70_elo2_b1481_1_cplx + ser2_tRNA + serT_tRNA + 2 serV_tRNA + thr1_tRNA + 2 thr2_tRNA + 2 thr3_tRNA + thrU_tRNA + trpT_tRNA + 4 tyr1_tRNA + val1_tRNA + 2 val2_tRNA + 3 val3_tRNA. tl_elo_b1481_1_rib2, no gene assigned.
- 140 EF-G.GTP + 10 EF-Tu.GTP.ala1-tRNA + 2 EF-Tu.GTP.ala2-tRNA + 2 EF-Tu.GTP.argX-tRNA + 8 EF-Tu.GTP.asn1-tRNA + 10 EF-Tu.GTP.asp1-tRNA + 8 EF-Tu.GTP.gln1-tRNA + 4 EF-Tu.GTP.gln2-tRNA + 12 EF-Tu.GTP.glu1-tRNA + 6 EF-Tu.GTP.gly1-tRNA + 4 EF-Tu.GTP.hisR-tRNA + 10 EF-Tu.GTP.ile1-tRNA + 4 EF-Tu.GTP.leu1-tRNA + 8 EF-Tu.GTP.leuU-tRNA + 2 EF-Tu.GTP.lys1-tRNA + 2 EF-Tu.GTP.met1-tRNA + 2 EF-Tu.GTP.phe1-tRNA + 2 EF-Tu.GTP.pro2-tRNA + 2 EF-Tu.GTP.proL-tRNA + 2 EF-Tu.GTP.ser2-tRNA + 2 EF-Tu.GTP.serT-tRNA + 4 EF-Tu.GTP.serV-tRNA + 2 EF-Tu.GTP.thr1-tRNA + 4 EF-Tu.GTP.thr2-tRNA + 4 EF-Tu.GTP.thr3-tRNA + 2 EF-Tu.GTP.thrU-tRNA + 2 EF-Tu.GTP.trpT-tRNA + 8 EF-Tu.GTP.tyr1-tRNA + 2 EF-Tu.GTP.val1-tRNA + 4 EF-Tu.GTP.val2-tRNA + 6 EF-Tu.GTP.val3-tRNA + 700 mg2 + rib_ini_b1481_2 -> rib_70_elo1_b1481_2_cplx. tl_elo_b1481_2_rib1, no gene assigned.
- 138 H2O + rib_70_elo1_b1481_2_cplx -> 138 EF-G.GDP + 138 EF-Tu.GDP + 10 ala1_tRNA + 2 ala2_tRNA + 2 argX_tRNA + 8 asn1_tRNA + 10 asp1_tRNA + 2 fmet_tRNA + 8 gln1_tRNA + 4 gln2_tRNA + 12 glu1_tRNA + 6 gly1_tRNA + 276 H+ + 4 hisR_tRNA + 10 ile1_tRNA + 4 leu1_tRNA + 6 leuU_tRNA + 2 lys1_tRNA + 2 met1_tRNA + 700 mg2 + 2 phe1_tRNA + 276 Phosphate + 2 pro2_tRNA + 2 proL_tRNA + rib_70_elo2_b1481_2_cplx + 2 ser2_tRNA + 2 serT_tRNA + 4 serV_tRNA + 2 thr1_tRNA + 4 thr2_tRNA + 4 thr3_tRNA + 2 thrU_tRNA + 2 trpT_tRNA + 8 tyr1_tRNA + 2 val1_tRNA + 4 val2_tRNA + 6 val3_tRNA. tl_elo_b1481_2_rib2, no gene assigned.
- 280 EF-G.GTP + 20 EF-Tu.GTP.ala1-tRNA + 4 EF-Tu.GTP.ala2-tRNA + 4 EF-Tu.GTP.argX-tRNA + 16 EF-Tu.GTP.asn1-tRNA + 20 EF-Tu.GTP.asp1-tRNA + 16 EF-Tu.GTP.gln1-tRNA + 8 EF-Tu.GTP.gln2-tRNA + 24 EF-Tu.GTP.glu1-tRNA + 12 EF-Tu.GTP.gly1-tRNA + 8 EF-Tu.GTP.hisR-tRNA + 20 EF-Tu.GTP.ile1-tRNA + 8 EF-Tu.GTP.leu1-tRNA + 16 EF-Tu.GTP.leuU-tRNA + 4 EF-Tu.GTP.lys1-tRNA + 4 EF-Tu.GTP.met1-tRNA + 4 EF-Tu.GTP.phe1-tRNA + 4 EF-Tu.GTP.pro2-tRNA + 4 EF-Tu.GTP.proL-tRNA + 4 EF-Tu.GTP.ser2-tRNA + 4 EF-Tu.GTP.serT-tRNA + 8 EF-Tu.GTP.serV-tRNA + 4 EF-Tu.GTP.thr1-tRNA + 8 EF-Tu.GTP.thr2-tRNA + 8 EF-Tu.GTP.thr3-tRNA + 4 EF-Tu.GTP.thrU-tRNA + 4 EF-Tu.GTP.trpT-tRNA + 16 EF-Tu.GTP.tyr1-tRNA + 4 EF-Tu.GTP.val1-tRNA + 8 EF-Tu.GTP.val2-tRNA + 12 EF-Tu.GTP.val3-tRNA + 1400 mg2 + rib_ini_b1481_4 -> rib_70_elo1_b1481_4_cplx. tl_elo_b1481_4_rib1, no gene assigned.
- 276 H2O + rib_70_elo1_b1481_4_cplx -> 276 EF-G.GDP + 276 EF-Tu.GDP + 20 ala1_tRNA + 4 ala2_tRNA + 4 argX_tRNA + 16 asn1_tRNA + 20 asp1_tRNA + 4 fmet_tRNA + 16 gln1_tRNA + 8 gln2_tRNA + 24 glu1_tRNA + 12 gly1_tRNA + 552 H+ + 8 hisR_tRNA + 20 ile1_tRNA + 8 leu1_tRNA + 12 leuU_tRNA + 4 lys1_tRNA + 4 met1_tRNA + 1400 mg2 + 4 phe1_tRNA + 552 Phosphate + 4 pro2_tRNA + 4 proL_tRNA + rib_70_elo2_b1481_4_cplx + 4 ser2_tRNA + 4 serT_tRNA + 8 serV_tRNA + 4 thr1_tRNA + 8 thr2_tRNA + 8 thr3_tRNA + 4 thrU_tRNA + 4 trpT_tRNA + 16 tyr1_tRNA + 4 val1_tRNA + 8 val2_tRNA + 12 val3_tRNA. tl_elo_b1481_4_rib2, no gene assigned.
- 5526 EF-G.GTP + 306 EF-Tu.GTP.ala1-tRNA + 90 EF-Tu.GTP.ala2-tRNA + 342 EF-Tu.GTP.arg1-tRNA + 18 EF-Tu.GTP.argU-tRNA + 18 EF-Tu.GTP.argW-tRNA + 108 EF-Tu.GTP.argX-tRNA + 144 EF-Tu.GTP.asn1-tRNA + 252 EF-Tu.GTP.asp1-tRNA + 90 EF-Tu.GTP.cysT-tRNA + 270 EF-Tu.GTP.gln1-tRNA + 108 EF-Tu.GTP.gln2-tRNA + 324 EF-Tu.GTP.glu1-tRNA + 216 EF-Tu.GTP.gly1-tRNA + 54 EF-Tu.GTP.glyT-tRNA + 90 EF-Tu.GTP.glyU-tRNA + 180 EF-Tu.GTP.hisR-tRNA + 324 EF-Tu.GTP.ile1-tRNA + 54 EF-Tu.GTP.ile2-tRNA + 234 EF-Tu.GTP.leu1-tRNA + 72 EF-Tu.GTP.leu2-tRNA + 234 EF-Tu.GTP.leuU-tRNA + 18 EF-Tu.GTP.leuW-tRNA + 198 EF-Tu.GTP.leuZ-tRNA + 108 EF-Tu.GTP.lys1-tRNA + 108 EF-Tu.GTP.met1-tRNA + 90 EF-Tu.GTP.phe1-tRNA + 198 EF-Tu.GTP.pro1-tRNA + 54 EF-Tu.GTP.pro2-tRNA + 18 EF-Tu.GTP.proL-tRNA + 36 EF-Tu.GTP.proM-tRNA + 54 EF-Tu.GTP.ser1-tRNA + 90 EF-Tu.GTP.ser2-tRNA + 54 EF-Tu.GTP.ser3-tRNA + 72 EF-Tu.GTP.serT-tRNA + 90 EF-Tu.GTP.serV-tRNA + 108 EF-Tu.GTP.thr1-tRNA + 18 EF-Tu.GTP.thr2-tRNA + 126 EF-Tu.GTP.thr3-tRNA + 18 EF-Tu.GTP.thrU-tRNA + 90 EF-Tu.GTP.trpT-tRNA + 108 EF-Tu.GTP.tyr1-tRNA + 234 EF-Tu.GTP.val1-tRNA + 72 EF-Tu.GTP.val2-tRNA + 36 EF-Tu.GTP.val3-tRNA + 27630 mg2 + rib_ini_b1483_18 -> rib_70_elo1_b1483_18_cplx. tl_elo_b1483_18_rib1, no gene assigned.
- 5508 H2O + rib_70_elo1_b1483_18_cplx -> 5508 EF-G.GDP + 5508 EF-Tu.GDP + 306 ala1_tRNA + 90 ala2_tRNA + 342 arg1_tRNA + 18 argU_tRNA + 18 argW_tRNA + 108 argX_tRNA + 144 asn1_tRNA + 252 asp1_tRNA + 90 cysT_tRNA + 18 fmet_tRNA + 270 gln1_tRNA + 108 gln2_tRNA + 324 glu1_tRNA + 216 gly1_tRNA + 54 glyT_tRNA + 90 glyU_tRNA + 11016 H+ + 180 hisR_tRNA + 324 ile1_tRNA + 54 ile2_tRNA + 216 leu1_tRNA + 72 leu2_tRNA + 234 leuU_tRNA + 18 leuW_tRNA + 198 leuZ_tRNA + 108 lys1_tRNA + 108 met1_tRNA + 27630 mg2 + 90 phe1_tRNA + 11016 Phosphate + 198 pro1_tRNA + 54 pro2_tRNA + 18 proL_tRNA + 36 proM_tRNA + rib_70_elo2_b1483_18_cplx + 54 ser1_tRNA + 90 ser2_tRNA + 54 ser3_tRNA + 72 serT_tRNA + 90 serV_tRNA + 108 thr1_tRNA + 18 thr2_tRNA + 126 thr3_tRNA + 18 thrU_tRNA + 90 trpT_tRNA + 108 tyr1_tRNA + 234 val1_tRNA + 72 val2_tRNA + 36 val3_tRNA. tl_elo_b1483_18_rib2, no gene assigned.
- 307 EF-G.GTP + 17 EF-Tu.GTP.ala1-tRNA + 5 EF-Tu.GTP.ala2-tRNA + 19 EF-Tu.GTP.arg1-tRNA + EF-Tu.GTP.argU-tRNA + EF-Tu.GTP.argW-tRNA + 6 EF-Tu.GTP.argX-tRNA + 8 EF-Tu.GTP.asn1-tRNA + 14 EF-Tu.GTP.asp1-tRNA + 5 EF-Tu.GTP.cysT-tRNA + 15 EF-Tu.GTP.gln1-tRNA + 6 EF-Tu.GTP.gln2-tRNA + 18 EF-Tu.GTP.glu1-tRNA + 12 EF-Tu.GTP.gly1-tRNA + 3 EF-Tu.GTP.glyT-tRNA + 5 EF-Tu.GTP.glyU-tRNA + 10 EF-Tu.GTP.hisR-tRNA + 18 EF-Tu.GTP.ile1-tRNA + 3 EF-Tu.GTP.ile2-tRNA + 13 EF-Tu.GTP.leu1-tRNA + 4 EF-Tu.GTP.leu2-tRNA + 13 EF-Tu.GTP.leuU-tRNA + EF-Tu.GTP.leuW-tRNA + 11 EF-Tu.GTP.leuZ-tRNA + 6 EF-Tu.GTP.lys1-tRNA + 6 EF-Tu.GTP.met1-tRNA + 5 EF-Tu.GTP.phe1-tRNA + 11 EF-Tu.GTP.pro1-tRNA + 3 EF-Tu.GTP.pro2-tRNA + EF-Tu.GTP.proL-tRNA + 2 EF-Tu.GTP.proM-tRNA + 3 EF-Tu.GTP.ser1-tRNA + 5 EF-Tu.GTP.ser2-tRNA + 3 EF-Tu.GTP.ser3-tRNA + 4 EF-Tu.GTP.serT-tRNA + 5 EF-Tu.GTP.serV-tRNA + 6 EF-Tu.GTP.thr1-tRNA + EF-Tu.GTP.thr2-tRNA + 7 EF-Tu.GTP.thr3-tRNA + EF-Tu.GTP.thrU-tRNA + 5 EF-Tu.GTP.trpT-tRNA + 6 EF-Tu.GTP.tyr1-tRNA + 13 EF-Tu.GTP.val1-tRNA + 4 EF-Tu.GTP.val2-tRNA + 2 EF-Tu.GTP.val3-tRNA + 1535 mg2 + rib_ini_b1483_1 -> rib_70_elo1_b1483_1_cplx. tl_elo_b1483_1_rib1, no gene assigned.
- 306 H2O + rib_70_elo1_b1483_1_cplx -> 306 EF-G.GDP + 306 EF-Tu.GDP + 17 ala1_tRNA + 5 ala2_tRNA + 19 arg1_tRNA + argU_tRNA + argW_tRNA + 6 argX_tRNA + 8 asn1_tRNA + 14 asp1_tRNA + 5 cysT_tRNA + fmet_tRNA + 15 gln1_tRNA + 6 gln2_tRNA + 18 glu1_tRNA + 12 gly1_tRNA + 3 glyT_tRNA + 5 glyU_tRNA + 612 H+ + 10 hisR_tRNA + 18 ile1_tRNA + 3 ile2_tRNA + 12 leu1_tRNA + 4 leu2_tRNA + 13 leuU_tRNA + leuW_tRNA + 11 leuZ_tRNA + 6 lys1_tRNA + 6 met1_tRNA + 1535 mg2 + 5 phe1_tRNA + 612 Phosphate + 11 pro1_tRNA + 3 pro2_tRNA + proL_tRNA + 2 proM_tRNA + rib_70_elo2_b1483_1_cplx + 3 ser1_tRNA + 5 ser2_tRNA + 3 ser3_tRNA + 4 serT_tRNA + 5 serV_tRNA + 6 thr1_tRNA + thr2_tRNA + 7 thr3_tRNA + thrU_tRNA + 5 trpT_tRNA + 6 tyr1_tRNA + 13 val1_tRNA + 4 val2_tRNA + 2 val3_tRNA. tl_elo_b1483_1_rib2, no gene assigned.
- 2763 EF-G.GTP + 153 EF-Tu.GTP.ala1-tRNA + 45 EF-Tu.GTP.ala2-tRNA + 171 EF-Tu.GTP.arg1-tRNA + 9 EF-Tu.GTP.argU-tRNA + 9 EF-Tu.GTP.argW-tRNA + 54 EF-Tu.GTP.argX-tRNA + 72 EF-Tu.GTP.asn1-tRNA + 126 EF-Tu.GTP.asp1-tRNA + 45 EF-Tu.GTP.cysT-tRNA + 135 EF-Tu.GTP.gln1-tRNA + 54 EF-Tu.GTP.gln2-tRNA + 162 EF-Tu.GTP.glu1-tRNA + 108 EF-Tu.GTP.gly1-tRNA + 27 EF-Tu.GTP.glyT-tRNA + 45 EF-Tu.GTP.glyU-tRNA + 90 EF-Tu.GTP.hisR-tRNA + 162 EF-Tu.GTP.ile1-tRNA + 27 EF-Tu.GTP.ile2-tRNA + 117 EF-Tu.GTP.leu1-tRNA + 36 EF-Tu.GTP.leu2-tRNA + 117 EF-Tu.GTP.leuU-tRNA + 9 EF-Tu.GTP.leuW-tRNA + 99 EF-Tu.GTP.leuZ-tRNA + 54 EF-Tu.GTP.lys1-tRNA + 54 EF-Tu.GTP.met1-tRNA + 45 EF-Tu.GTP.phe1-tRNA + 99 EF-Tu.GTP.pro1-tRNA + 27 EF-Tu.GTP.pro2-tRNA + 9 EF-Tu.GTP.proL-tRNA + 18 EF-Tu.GTP.proM-tRNA + 27 EF-Tu.GTP.ser1-tRNA + 45 EF-Tu.GTP.ser2-tRNA + 27 EF-Tu.GTP.ser3-tRNA + 36 EF-Tu.GTP.serT-tRNA + 45 EF-Tu.GTP.serV-tRNA + 54 EF-Tu.GTP.thr1-tRNA + 9 EF-Tu.GTP.thr2-tRNA + 63 EF-Tu.GTP.thr3-tRNA + 9 EF-Tu.GTP.thrU-tRNA + 45 EF-Tu.GTP.trpT-tRNA + 54 EF-Tu.GTP.tyr1-tRNA + 117 EF-Tu.GTP.val1-tRNA + 36 EF-Tu.GTP.val2-tRNA + 18 EF-Tu.GTP.val3-tRNA + 13815 mg2 + rib_ini_b1483_9 -> rib_70_elo1_b1483_9_cplx. tl_elo_b1483_9_rib1, no gene assigned.
- 2754 H2O + rib_70_elo1_b1483_9_cplx -> 2754 EF-G.GDP + 2754 EF-Tu.GDP + 153 ala1_tRNA + 45 ala2_tRNA + 171 arg1_tRNA + 9 argU_tRNA + 9 argW_tRNA + 54 argX_tRNA + 72 asn1_tRNA + 126 asp1_tRNA + 45 cysT_tRNA + 9 fmet_tRNA + 135 gln1_tRNA + 54 gln2_tRNA + 162 glu1_tRNA + 108 gly1_tRNA + 27 glyT_tRNA + 45 glyU_tRNA + 5508 H+ + 90 hisR_tRNA + 162 ile1_tRNA + 27 ile2_tRNA + 108 leu1_tRNA + 36 leu2_tRNA + 117 leuU_tRNA + 9 leuW_tRNA + 99 leuZ_tRNA + 54 lys1_tRNA + 54 met1_tRNA + 13815 mg2 + 45 phe1_tRNA + 5508 Phosphate + 99 pro1_tRNA + 27 pro2_tRNA + 9 proL_tRNA + 18 proM_tRNA + rib_70_elo2_b1483_9_cplx + 27 ser1_tRNA + 45 ser2_tRNA + 27 ser3_tRNA + 36 serT_tRNA + 45 serV_tRNA + 54 thr1_tRNA + 9 thr2_tRNA + 63 thr3_tRNA + 9 thrU_tRNA + 45 trpT_tRNA + 54 tyr1_tRNA + 117 val1_tRNA + 36 val2_tRNA + 18 val3_tRNA. tl_elo_b1483_9_rib2, no gene assigned.
- 6213 EF-G.GTP + 361 EF-Tu.GTP.ala1-tRNA + 190 EF-Tu.GTP.ala2-tRNA + 323 EF-Tu.GTP.arg1-tRNA + 19 EF-Tu.GTP.argU-tRNA + 95 EF-Tu.GTP.argX-tRNA + 190 EF-Tu.GTP.asn1-tRNA + 266 EF-Tu.GTP.asp1-tRNA + 190 EF-Tu.GTP.cysT-tRNA + 266 EF-Tu.GTP.gln1-tRNA + 152 EF-Tu.GTP.gln2-tRNA + 304 EF-Tu.GTP.glu1-tRNA + 304 EF-Tu.GTP.gly1-tRNA + 95 EF-Tu.GTP.glyT-tRNA + 38 EF-Tu.GTP.glyU-tRNA + 228 EF-Tu.GTP.hisR-tRNA + 323 EF-Tu.GTP.ile1-tRNA + 57 EF-Tu.GTP.ile2-tRNA + 304 EF-Tu.GTP.leu1-tRNA + 133 EF-Tu.GTP.leu2-tRNA + 152 EF-Tu.GTP.leuU-tRNA + 38 EF-Tu.GTP.leuW-tRNA + 19 EF-Tu.GTP.leuZ-tRNA + 95 EF-Tu.GTP.lys1-tRNA + 228 EF-Tu.GTP.met1-tRNA + 133 EF-Tu.GTP.phe1-tRNA + 190 EF-Tu.GTP.pro1-tRNA + 19 EF-Tu.GTP.pro2-tRNA + 76 EF-Tu.GTP.proL-tRNA + 95 EF-Tu.GTP.proM-tRNA + 76 EF-Tu.GTP.ser1-tRNA + 38 EF-Tu.GTP.ser3-tRNA + 57 EF-Tu.GTP.serT-tRNA + 171 EF-Tu.GTP.serV-tRNA + 95 EF-Tu.GTP.thr1-tRNA + 38 EF-Tu.GTP.thr2-tRNA + 95 EF-Tu.GTP.thr3-tRNA + 38 EF-Tu.GTP.thrU-tRNA + 38 EF-Tu.GTP.trpT-tRNA + 133 EF-Tu.GTP.tyr1-tRNA + 304 EF-Tu.GTP.val1-tRNA + 95 EF-Tu.GTP.val2-tRNA + 152 EF-Tu.GTP.val3-tRNA + 31065 mg2 + rib_ini_b1484_19 -> rib_70_elo1_b1484_19_cplx. tl_elo_b1484_19_rib1, no gene assigned.